One carbon pool by folate - Pseudomonas aeruginosa PAO1
KEGG pathway pae00670
Organism: Pseudomonas aeruginosa PAO1 (Prokaryotes > Bacteria > other Gammaproteobacteria > Pseudomonas)
The steps and any description are KEGG's general ones. This genome's genes are matched to them by orthology.
Class: Metabolism > Metabolism of cofactors and vitamins

[C1-unit interconversion, prokaryotes (module M00140, partly present)]
(1) Tetrahydrofolate <=> 5,10-Methylenetetrahydrofolate. 5,10-Methylenetetrahydrofolate + Glycine + H2O <=> Tetrahydrofolate + L-Serine (R00945, EC 2.1.2.1). Catalysed by glycine hydroxymethyltransferase: glyA2 (PA2444), glyA1 (PA5415), glyA3 (PA4602).
(2) 5,10-Methylenetetrahydrofolate <=> 5,10-Methenyltetrahydrofolate. 5,10-Methylenetetrahydrofolate + NADP+ <=> 5,10-Methenyltetrahydrofolate + NADPH (R01220, EC 1.5.1.5). Catalysed by methylenetetrahydrofolate dehydrogenase (NADP+) / methenyltetrahydrofolate cyclohydrolase: folD (PA1796).
(3) 5,10-Methenyltetrahydrofolate <=> 10-Formyltetrahydrofolate. 5,10-Methenyltetrahydrofolate + H2O <=> 10-Formyltetrahydrofolate + H+ (R01655, EC 3.5.4.9). Catalysed by methylenetetrahydrofolate dehydrogenase (NADP+) / methenyltetrahydrofolate cyclohydrolase: folD.
(4) 10-Formyltetrahydrofolate <=> Tetrahydrofolate. Reaction R00943. No gene is listed for this step.

[Further reactions]
  5-Methyltetrahydrofolate <=> Tetrahydrofolate. 5-Methyltetrahydrofolate + L-Homocysteine <=> Tetrahydrofolate + L-Methionine (R00946, EC 2.1.1.13). Catalysed by 5-methyltetrahydrofolate--homocysteine methyltransferase: metH (PA1843).
  Tetrahydrofolate <=> 5,10-Methylenetetrahydrofolate. [Protein]-S8-aminomethyldihydrolipoyllysine + Tetrahydrofolate <=> Dihydrolipoylprotein + 5,10-Methylenetetrahydrofolate + Ammonia (R04125, EC 2.1.2.10). Catalysed by glycine cleavage system T protein (aminomethyltransferase): gcvT2 (PA2442), gcvT1 (PA5215).
  5,10-Methylenetetrahydrofolate <=> Dihydrofolate. dUMP + 5,10-Methylenetetrahydrofolate <=> Dihydrofolate + dTMP (R02101, EC 2.1.1.45). Catalysed by thymidylate synthase: thyA (PA0342).
  Dihydrofolate <=> Tetrahydrofolate. Tetrahydrofolate + NAD+ <=> Dihydrofolate + NADH + H+ (R00936, EC 1.5.1.3). Catalysed by dihydrofolate reductase: folA (PA0350); dihydromonapterin reductase / dihydrofolate reductase: folM (PA3437).
  Dihydrofolate <=> Tetrahydrofolate. Tetrahydrofolate + NADP+ <=> Dihydrofolate + NADPH + H+ (R00939, EC 1.5.1.3). Catalysed by dihydrofolate reductase: folA; dihydromonapterin reductase / dihydrofolate reductase: folM.
  5,10-Methylenetetrahydrofolate => 5-Methyltetrahydrofolate. 5-Methyltetrahydrofolate + NAD+ <=> 5,10-Methylenetetrahydrofolate + NADH + H+ (R07168, EC 1.5.1.54). Catalysed by methylenetetrahydrofolate reductase (NADH): metF (PA0430).
  5,10-Methenyltetrahydrofolate => Folinic acid. Folinic acid <=> 5,10-Methenyltetrahydrofolate + H2O (R02300, EC 2.1.2.10). Catalysed by glycine cleavage system T protein (aminomethyltransferase): gcvT2, gcvT1.
  Folinic acid => 5,10-Methenyltetrahydrofolate. ATP + Folinic acid + H+ <=> ADP + Orthophosphate + 5,10-Methenyltetrahydrofolate (R02301, EC 6.3.3.2). Catalysed by 5-formyltetrahydrofolate cyclo-ligase: PA5228.
  5,10-Methenyltetrahydrofolate => Tetrahydrofolate. 5'-Phosphoribosylglycinamide + 5,10-Methenyltetrahydrofolate + H2O <=> 5'-Phosphoribosyl-N-formylglycinamide + Tetrahydrofolate (R04326, EC 2.1.2.2). Catalysed by phosphoribosylglycinamide formyltransferase 1: purN (PA0944).
  10-Formyltetrahydrofolate => Tetrahydrofolate. 10-Formyltetrahydrofolate + H2O <=> Formate + Tetrahydrofolate (R00944, EC 3.5.1.10). Catalysed by formyltetrahydrofolate deformylase: purU2 (PA5420), purU1 (PA4314).
  10-Formyltetrahydrofolate => Tetrahydrofolate. L-Methionyl-tRNA + 10-Formyltetrahydrofolate <=> Tetrahydrofolate + N-Formylmethionyl-tRNA (R03940, EC 2.1.2.9). Catalysed by methionyl-tRNA formyltransferase: fmt (PA0018).
  10-Formyltetrahydrofolate <=> Tetrahydrofolate. 10-Formyltetrahydrofolate + 5'-Phosphoribosylglycinamide <=> Tetrahydrofolate + 5'-Phosphoribosyl-N-formylglycinamide (R04325, EC 2.1.2.2). Catalysed by phosphoribosylglycinamide formyltransferase 1: purN.
  10-Formyltetrahydrofolate <=> Tetrahydrofolate. 10-Formyltetrahydrofolate + 1-(5'-Phosphoribosyl)-5-amino-4-imidazolecarboxamide <=> Tetrahydrofolate + 1-(5'-Phosphoribosyl)-5-formamido-4-imidazolecarboxamide (R04560, EC 2.1.2.3). Catalysed by phosphoribosylaminoimidazolecarboxamide formyltransferase / IMP cyclohydrolase: purH (PA4854).
  Folate => Tetrahydrofolate. Tetrahydrofolate + 2 NAD+ <=> Folate + 2 NADH + 2 H+ (R00937, EC 1.5.1.3). Catalysed by dihydrofolate reductase: folA.
  Folate => Tetrahydrofolate. Tetrahydrofolate + 2 NADP+ <=> Folate + 2 NADPH + 2 H+ (R00940, EC 1.5.1.3). Catalysed by dihydrofolate reductase: folA.
  Folate <=> Dihydrofolate. Dihydrofolate + NAD+ <=> Folate + NADH + H+ (R02235, EC 1.5.1.3). Catalysed by dihydrofolate reductase: folA.
  Folate <=> Dihydrofolate. Dihydrofolate + NADP+ <=> Folate + NADPH + H+ (R02236, EC 1.5.1.3). Catalysed by dihydrofolate reductase: folA.

[Modules complete in this genome]
  Tetrahydrofolate biosynthesis, GTP => THF (M00126)
  Cysteine biosynthesis, homocysteine + serine => cysteine (M00338)
  Betaine biosynthesis, choline => betaine (M00555)
  Glycine cleavage system (M00621)
